De Novo Triacylglycerol Biosynthesis TG(10:0/13:0/21:0) (SMP0026691, PW027566)

Organism: Homo sapiens
Category: Metabolic

Summary:
A triglyceride (TG, triacylglycerol, TAG, or triacylglyceride) is an ester derived from glycerol and three fatty acids. Triglycerides are the main constituents of body fat in humans and other animals, as well as vegetable fat. They are also present in the blood to enable the bidirectional transference of adipose fat and blood glucose from the liver, and are a major component of human skin oils. (Wikipedia) De novo biosynthesis of triglycerides is also known as the phosphatidic acid pathway, and it is mainly associated with the liver and adipose tissue. All membrane-localized enzymes are coloured dark green in the image. First, dihydroxyacetone phosphate (or glycerone phosphate) from glycolysis is used by the cytosolic enzyme glycerol-3-phosphate dehydrogenase [NAD(+)] to synthesize sn-glycerol 3-phosphate. Second, the mitochondrial outer membrane enzyme glycerol-3-phosphate acyltransferase esterifies an acyl-group to the sn-1 position of sn-glycerol 3-phosphate to form 1-acyl-sn-glycerol 3-phosphate (lysophosphatidic acid or LPA). The next three steps are localized to the endoplasmic reticulum membrane. The enzyme 1-acyl-sn-glycerol-3-phosphate acyltransferase converts LPA into phosphatidic acid (1,2-diacyl-sn-glycerol 3-phosphate) by esterifying an acyl-group to the sn-2 position of the glycerol backbone. Next, magnesium-dependent phosphatidate phosphatase catalyzes the conversion of phosphatidic acid into diacylglycerol. Last, the enzyme diacylglycerol O-acyltransferase synthesizes triacylglycerol from diacylglycerol and a fatty acyl-CoA.

Steps:
1. NADH + Dihydroxyacetone phosphate + Hydrogen Ion => NAD + Glycerol 3-phosphate; enzyme: Glycerol-3-phosphate dehydrogenase [NAD(+)], cytoplasmic (GPD1)
2. Decanoyl-CoA + Glycerol 3-phosphate => Coenzyme A + LPA(10:0/0:0); enzyme: Glycerol-3-phosphate acyltransferase 1, mitochondrial (GPAM)
3. Tridecanoyl-CoA + LPA(10:0/0:0) => Coenzyme A + PA(10:0/13:0); enzyme: 1-acyl-sn-glycerol-3-phosphate acyltransferase alpha (AGPAT1)
4. Water + PA(10:0/13:0) => DG(10:0/13:0/0:0) + Phosphate; enzyme: Phosphatidate phosphatase LPIN1 (LPIN1)
5. DG(10:0/13:0/0:0) + Heneicosanoyl-CoA => Coenzyme A + TG(10:0/13:0/21:0); enzyme: Diacylglycerol O-acyltransferase 1 (DGAT1)

Linked pathways:
Glycolysis via Dihydroxyacetone phosphate

Proteins:
Glycerol-3-phosphate acyltransferase 1, mitochondrial (GPAM, Q9HCL2); Glycerol-3-phosphate dehydrogenase [NAD(+)], cytoplasmic (GPD1, P21695); 1-acyl-sn-glycerol-3-phosphate acyltransferase alpha (AGPAT1, Q99943); Diacylglycerol O-acyltransferase 1 (DGAT1, O75907); Phosphatidate phosphatase LPIN1 (LPIN1, Q14693)

Metabolites:
Coenzyme A; DG(10:0/13:0/0:0); Decanoyl-CoA; Dihydroxyacetone phosphate; Glycerol 3-phosphate; Heneicosanoyl-CoA; Hydrogen Ion; LPA(10:0/0:0); NAD; NADH; PA(10:0/13:0); Phosphate; TG(10:0/13:0/21:0); Tridecanoyl-CoA; Water

References:
PMID 18238778, PMID 21873652, PMID 16214399, PMID 8944226, PMID 24549054, PMID 7772607, PMID 14702039, PMID 17974005